bin5.mdl (vicru93/Community-scale-metabolic-modelling-in-AD): Transport, Inner Membrane
Organism: an organism or community that the file does not name
9 reactions and 67 genes.
The model file names no subsystems; reactions are grouped by the subsystem or pathway that their identifiers have in BiGG, VMH, KEGG or MetaCyc, so a group may be only a fragment of its pathway.

- H2O [cytosol] + ATP [cytosol] + L-Leucine [extracellular space] -> ADP [cytosol] + Phosphate [cytosol] + H+ [cytosol] + L-Leucine [cytosol]. nonpolar-amino-acid-transporting ATPase (EC 3.6.3.22), encoded by bin5_SPAdes_re-assembly_contigs.fa_assembly.RAST.CDS.1179_mRNA and bin5_SPAdes_re-assembly_contigs.fa_assembly.RAST.CDS.962_mRNA and bin5_SPAdes_re-assembly_contigs.fa_assembly.RAST.CDS.1627 and bin5_SPAdes_re-assembly_contigs.fa_assembly.RAST.CDS.1396 and bin5_SPAdes_re-assembly_contigs.fa_assembly.RAST.CDS.1627_mRNA and bin5_SPAdes_re-assembly_contigs.fa_assembly.RAST.CDS.507 and bin5_SPAdes_re-assembly_contigs.fa_assembly.RAST.CDS.1742_mRNA and bin5_SPAdes_re-assembly_contigs.fa_assembly.RAST.CDS.961_mRNA and bin5_SPAdes_re-assembly_contigs.fa_assembly.RAST.CDS.392_mRNA and bin5_SPAdes_re-assembly_contigs.fa_assembly.RAST.CDS.126_mRNA and bin5_SPAdes_re-assembly_contigs.fa_assembly.RAST.CDS.891_mRNA and bin5_SPAdes_re-assembly_contigs.fa_assembly.RAST.CDS.129 and bin5_SPAdes_re-assembly_contigs.fa_assembly.RAST.CDS.891 and bin5_SPAdes_re-assembly_contigs.fa_assembly.RAST.CDS.962 and bin5_SPAdes_re-assembly_contigs.fa_assembly.RAST.CDS.1182_mRNA and bin5_SPAdes_re-assembly_contigs.fa_assembly.RAST.CDS.1625 and bin5_SPAdes_re-assembly_contigs.fa_assembly.RAST.CDS.392 and bin5_SPAdes_re-assembly_contigs.fa_assembly.RAST.CDS.1179 and bin5_SPAdes_re-assembly_contigs.fa_assembly.RAST.CDS.129_mRNA and bin5_SPAdes_re-assembly_contigs.fa_assembly.RAST.CDS.1398_mRNA and bin5_SPAdes_re-assembly_contigs.fa_assembly.RAST.CDS.892 and bin5_SPAdes_re-assembly_contigs.fa_assembly.RAST.CDS.504 and bin5_SPAdes_re-assembly_contigs.fa_assembly.RAST.CDS.1180_mRNA and bin5_SPAdes_re-assembly_contigs.fa_assembly.RAST.CDS.504_mRNA and bin5_SPAdes_re-assembly_contigs.fa_assembly.RAST.CDS.889 and bin5_SPAdes_re-assembly_contigs.fa_assembly.RAST.CDS.889_mRNA and bin5_SPAdes_re-assembly_contigs.fa_assembly.RAST.CDS.959_mRNA and bin5_SPAdes_re-assembly_contigs.fa_assembly.RAST.CDS.1626_mRNA and bin5_SPAdes_re-assembly_contigs.fa_assembly.RAST.CDS.128_mRNA and bin5_SPAdes_re-assembly_contigs.fa_assembly.RAST.CDS.1625_mRNA and bin5_SPAdes_re-assembly_contigs.fa_assembly.RAST.CDS.1396_mRNA and bin5_SPAdes_re-assembly_contigs.fa_assembly.RAST.CDS.506 and bin5_SPAdes_re-assembly_contigs.fa_assembly.RAST.CDS.1742 and bin5_SPAdes_re-assembly_contigs.fa_assembly.RAST.CDS.960_mRNA and bin5_SPAdes_re-assembly_contigs.fa_assembly.RAST.CDS.1181_mRNA and bin5_SPAdes_re-assembly_contigs.fa_assembly.RAST.CDS.1624 and bin5_SPAdes_re-assembly_contigs.fa_assembly.RAST.CDS.1181 and bin5_SPAdes_re-assembly_contigs.fa_assembly.RAST.CDS.1741_mRNA and bin5_SPAdes_re-assembly_contigs.fa_assembly.RAST.CDS.128 and bin5_SPAdes_re-assembly_contigs.fa_assembly.RAST.CDS.959 and bin5_SPAdes_re-assembly_contigs.fa_assembly.RAST.CDS.1180 and bin5_SPAdes_re-assembly_contigs.fa_assembly.RAST.CDS.1182 and bin5_SPAdes_re-assembly_contigs.fa_assembly.RAST.CDS.1398 and bin5_SPAdes_re-assembly_contigs.fa_assembly.RAST.CDS.892_mRNA and bin5_SPAdes_re-assembly_contigs.fa_assembly.RAST.CDS.1741 and bin5_SPAdes_re-assembly_contigs.fa_assembly.RAST.CDS.126 and bin5_SPAdes_re-assembly_contigs.fa_assembly.RAST.CDS.958 and bin5_SPAdes_re-assembly_contigs.fa_assembly.RAST.CDS.961 and bin5_SPAdes_re-assembly_contigs.fa_assembly.RAST.CDS.958_mRNA and bin5_SPAdes_re-assembly_contigs.fa_assembly.RAST.CDS.507_mRNA and bin5_SPAdes_re-assembly_contigs.fa_assembly.RAST.CDS.1626 and bin5_SPAdes_re-assembly_contigs.fa_assembly.RAST.CDS.506_mRNA and bin5_SPAdes_re-assembly_contigs.fa_assembly.RAST.CDS.391_mRNA and bin5_SPAdes_re-assembly_contigs.fa_assembly.RAST.CDS.960 and bin5_SPAdes_re-assembly_contigs.fa_assembly.RAST.CDS.391 and bin5_SPAdes_re-assembly_contigs.fa_assembly.RAST.CDS.393 and bin5_SPAdes_re-assembly_contigs.fa_assembly.RAST.CDS.1624_mRNA and bin5_SPAdes_re-assembly_contigs.fa_assembly.RAST.CDS.393_mRNA.
- H2O [cytosol] + ATP [cytosol] + Cys-Gly [extracellular space] -> ADP [cytosol] + Phosphate [cytosol] + H+ [cytosol] + Cys-Gly [cytosol]. oligopeptide-transporting ATPase (EC 3.6.3.23), encoded by bin5_SPAdes_re-assembly_contigs.fa_assembly.RAST.CDS.1372 and bin5_SPAdes_re-assembly_contigs.fa_assembly.RAST.CDS.1371.
- H+ [extracellular space] + 2-keto-3-deoxygluconate [extracellular space] <-> H+ [cytosol] + 2-keto-3-deoxygluconate [cytosol]. 2-dehydro-3-deoxy-D-gluconate transport via proton symport, reversible, encoded by bin5_SPAdes_re-assembly_contigs.fa_assembly.RAST.CDS.1092_mRNA and bin5_SPAdes_re-assembly_contigs.fa_assembly.RAST.CDS.1092.
- H2O [cytosol] + ATP [cytosol] + BET [extracellular space] -> ADP [cytosol] + Phosphate [cytosol] + H+ [cytosol] + BET [cytosol]. Glycine betaine transport via ABC system (EC 3.A.1.12.-), encoded by bin5_SPAdes_re-assembly_contigs.fa_assembly.RAST.CDS.1538 and bin5_SPAdes_re-assembly_contigs.fa_assembly.RAST.CDS.1537 and bin5_SPAdes_re-assembly_contigs.fa_assembly.RAST.CDS.1538_mRNA and bin5_SPAdes_re-assembly_contigs.fa_assembly.RAST.CDS.443.
- H2O [cytosol] + ATP [cytosol] + L-Isoleucine [extracellular space] -> ADP [cytosol] + Phosphate [cytosol] + H+ [cytosol] + L-Isoleucine [cytosol]. nonpolar-amino-acid-transporting ATPase (EC 3.6.3.22), encoded by bin5_SPAdes_re-assembly_contigs.fa_assembly.RAST.CDS.1179_mRNA and bin5_SPAdes_re-assembly_contigs.fa_assembly.RAST.CDS.962_mRNA and bin5_SPAdes_re-assembly_contigs.fa_assembly.RAST.CDS.1627 and bin5_SPAdes_re-assembly_contigs.fa_assembly.RAST.CDS.1396 and bin5_SPAdes_re-assembly_contigs.fa_assembly.RAST.CDS.1627_mRNA and bin5_SPAdes_re-assembly_contigs.fa_assembly.RAST.CDS.507 and bin5_SPAdes_re-assembly_contigs.fa_assembly.RAST.CDS.1742_mRNA and bin5_SPAdes_re-assembly_contigs.fa_assembly.RAST.CDS.961_mRNA and bin5_SPAdes_re-assembly_contigs.fa_assembly.RAST.CDS.392_mRNA and bin5_SPAdes_re-assembly_contigs.fa_assembly.RAST.CDS.126_mRNA and bin5_SPAdes_re-assembly_contigs.fa_assembly.RAST.CDS.129 and bin5_SPAdes_re-assembly_contigs.fa_assembly.RAST.CDS.962 and bin5_SPAdes_re-assembly_contigs.fa_assembly.RAST.CDS.1182_mRNA and bin5_SPAdes_re-assembly_contigs.fa_assembly.RAST.CDS.1625 and bin5_SPAdes_re-assembly_contigs.fa_assembly.RAST.CDS.392 and bin5_SPAdes_re-assembly_contigs.fa_assembly.RAST.CDS.1179 and bin5_SPAdes_re-assembly_contigs.fa_assembly.RAST.CDS.129_mRNA and bin5_SPAdes_re-assembly_contigs.fa_assembly.RAST.CDS.1398_mRNA and bin5_SPAdes_re-assembly_contigs.fa_assembly.RAST.CDS.889 and bin5_SPAdes_re-assembly_contigs.fa_assembly.RAST.CDS.504 and bin5_SPAdes_re-assembly_contigs.fa_assembly.RAST.CDS.1180_mRNA and bin5_SPAdes_re-assembly_contigs.fa_assembly.RAST.CDS.504_mRNA and bin5_SPAdes_re-assembly_contigs.fa_assembly.RAST.CDS.128_mRNA and bin5_SPAdes_re-assembly_contigs.fa_assembly.RAST.CDS.889_mRNA and bin5_SPAdes_re-assembly_contigs.fa_assembly.RAST.CDS.959_mRNA and bin5_SPAdes_re-assembly_contigs.fa_assembly.RAST.CDS.1626_mRNA and bin5_SPAdes_re-assembly_contigs.fa_assembly.RAST.CDS.1625_mRNA and bin5_SPAdes_re-assembly_contigs.fa_assembly.RAST.CDS.506 and bin5_SPAdes_re-assembly_contigs.fa_assembly.RAST.CDS.1396_mRNA and bin5_SPAdes_re-assembly_contigs.fa_assembly.RAST.CDS.1742 and bin5_SPAdes_re-assembly_contigs.fa_assembly.RAST.CDS.960_mRNA and bin5_SPAdes_re-assembly_contigs.fa_assembly.RAST.CDS.1181_mRNA and bin5_SPAdes_re-assembly_contigs.fa_assembly.RAST.CDS.1624 and bin5_SPAdes_re-assembly_contigs.fa_assembly.RAST.CDS.1181 and bin5_SPAdes_re-assembly_contigs.fa_assembly.RAST.CDS.1741_mRNA and bin5_SPAdes_re-assembly_contigs.fa_assembly.RAST.CDS.128 and bin5_SPAdes_re-assembly_contigs.fa_assembly.RAST.CDS.959 and bin5_SPAdes_re-assembly_contigs.fa_assembly.RAST.CDS.1180 and bin5_SPAdes_re-assembly_contigs.fa_assembly.RAST.CDS.1182 and bin5_SPAdes_re-assembly_contigs.fa_assembly.RAST.CDS.1398 and bin5_SPAdes_re-assembly_contigs.fa_assembly.RAST.CDS.1741 and bin5_SPAdes_re-assembly_contigs.fa_assembly.RAST.CDS.126 and bin5_SPAdes_re-assembly_contigs.fa_assembly.RAST.CDS.958 and bin5_SPAdes_re-assembly_contigs.fa_assembly.RAST.CDS.961 and bin5_SPAdes_re-assembly_contigs.fa_assembly.RAST.CDS.958_mRNA and bin5_SPAdes_re-assembly_contigs.fa_assembly.RAST.CDS.507_mRNA and bin5_SPAdes_re-assembly_contigs.fa_assembly.RAST.CDS.1626 and bin5_SPAdes_re-assembly_contigs.fa_assembly.RAST.CDS.506_mRNA and bin5_SPAdes_re-assembly_contigs.fa_assembly.RAST.CDS.391_mRNA and bin5_SPAdes_re-assembly_contigs.fa_assembly.RAST.CDS.960 and bin5_SPAdes_re-assembly_contigs.fa_assembly.RAST.CDS.391 and bin5_SPAdes_re-assembly_contigs.fa_assembly.RAST.CDS.393 and bin5_SPAdes_re-assembly_contigs.fa_assembly.RAST.CDS.1624_mRNA and bin5_SPAdes_re-assembly_contigs.fa_assembly.RAST.CDS.393_mRNA.
- H2O [cytosol] + ATP [cytosol] + L-Valine [extracellular space] -> ADP [cytosol] + Phosphate [cytosol] + H+ [cytosol] + L-Valine [cytosol]. nonpolar-amino-acid-transporting ATPase (EC 3.6.3.22), encoded by bin5_SPAdes_re-assembly_contigs.fa_assembly.RAST.CDS.1179_mRNA and bin5_SPAdes_re-assembly_contigs.fa_assembly.RAST.CDS.962_mRNA and bin5_SPAdes_re-assembly_contigs.fa_assembly.RAST.CDS.1627 and bin5_SPAdes_re-assembly_contigs.fa_assembly.RAST.CDS.1396 and bin5_SPAdes_re-assembly_contigs.fa_assembly.RAST.CDS.1627_mRNA and bin5_SPAdes_re-assembly_contigs.fa_assembly.RAST.CDS.507 and bin5_SPAdes_re-assembly_contigs.fa_assembly.RAST.CDS.1742_mRNA and bin5_SPAdes_re-assembly_contigs.fa_assembly.RAST.CDS.961_mRNA and bin5_SPAdes_re-assembly_contigs.fa_assembly.RAST.CDS.392_mRNA and bin5_SPAdes_re-assembly_contigs.fa_assembly.RAST.CDS.126_mRNA and bin5_SPAdes_re-assembly_contigs.fa_assembly.RAST.CDS.129 and bin5_SPAdes_re-assembly_contigs.fa_assembly.RAST.CDS.962 and bin5_SPAdes_re-assembly_contigs.fa_assembly.RAST.CDS.1182_mRNA and bin5_SPAdes_re-assembly_contigs.fa_assembly.RAST.CDS.1625 and bin5_SPAdes_re-assembly_contigs.fa_assembly.RAST.CDS.392 and bin5_SPAdes_re-assembly_contigs.fa_assembly.RAST.CDS.1179 and bin5_SPAdes_re-assembly_contigs.fa_assembly.RAST.CDS.129_mRNA and bin5_SPAdes_re-assembly_contigs.fa_assembly.RAST.CDS.1398_mRNA and bin5_SPAdes_re-assembly_contigs.fa_assembly.RAST.CDS.889 and bin5_SPAdes_re-assembly_contigs.fa_assembly.RAST.CDS.504 and bin5_SPAdes_re-assembly_contigs.fa_assembly.RAST.CDS.1180_mRNA and bin5_SPAdes_re-assembly_contigs.fa_assembly.RAST.CDS.504_mRNA and bin5_SPAdes_re-assembly_contigs.fa_assembly.RAST.CDS.128_mRNA and bin5_SPAdes_re-assembly_contigs.fa_assembly.RAST.CDS.889_mRNA and bin5_SPAdes_re-assembly_contigs.fa_assembly.RAST.CDS.959_mRNA and bin5_SPAdes_re-assembly_contigs.fa_assembly.RAST.CDS.1626_mRNA and bin5_SPAdes_re-assembly_contigs.fa_assembly.RAST.CDS.1625_mRNA and bin5_SPAdes_re-assembly_contigs.fa_assembly.RAST.CDS.506 and bin5_SPAdes_re-assembly_contigs.fa_assembly.RAST.CDS.1396_mRNA and bin5_SPAdes_re-assembly_contigs.fa_assembly.RAST.CDS.1742 and bin5_SPAdes_re-assembly_contigs.fa_assembly.RAST.CDS.960_mRNA and bin5_SPAdes_re-assembly_contigs.fa_assembly.RAST.CDS.1181_mRNA and bin5_SPAdes_re-assembly_contigs.fa_assembly.RAST.CDS.1624 and bin5_SPAdes_re-assembly_contigs.fa_assembly.RAST.CDS.1181 and bin5_SPAdes_re-assembly_contigs.fa_assembly.RAST.CDS.1741_mRNA and bin5_SPAdes_re-assembly_contigs.fa_assembly.RAST.CDS.128 and bin5_SPAdes_re-assembly_contigs.fa_assembly.RAST.CDS.959 and bin5_SPAdes_re-assembly_contigs.fa_assembly.RAST.CDS.1180 and bin5_SPAdes_re-assembly_contigs.fa_assembly.RAST.CDS.1182 and bin5_SPAdes_re-assembly_contigs.fa_assembly.RAST.CDS.1398 and bin5_SPAdes_re-assembly_contigs.fa_assembly.RAST.CDS.1741 and bin5_SPAdes_re-assembly_contigs.fa_assembly.RAST.CDS.126 and bin5_SPAdes_re-assembly_contigs.fa_assembly.RAST.CDS.958 and bin5_SPAdes_re-assembly_contigs.fa_assembly.RAST.CDS.961 and bin5_SPAdes_re-assembly_contigs.fa_assembly.RAST.CDS.958_mRNA and bin5_SPAdes_re-assembly_contigs.fa_assembly.RAST.CDS.507_mRNA and bin5_SPAdes_re-assembly_contigs.fa_assembly.RAST.CDS.1626 and bin5_SPAdes_re-assembly_contigs.fa_assembly.RAST.CDS.506_mRNA and bin5_SPAdes_re-assembly_contigs.fa_assembly.RAST.CDS.391_mRNA and bin5_SPAdes_re-assembly_contigs.fa_assembly.RAST.CDS.960 and bin5_SPAdes_re-assembly_contigs.fa_assembly.RAST.CDS.391 and bin5_SPAdes_re-assembly_contigs.fa_assembly.RAST.CDS.393 and bin5_SPAdes_re-assembly_contigs.fa_assembly.RAST.CDS.1624_mRNA and bin5_SPAdes_re-assembly_contigs.fa_assembly.RAST.CDS.393_mRNA.
- H2O [cytosol] + ATP [cytosol] + Ala-Ala [extracellular space] -> ADP [cytosol] + Phosphate [cytosol] + H+ [cytosol] + Ala-Ala [cytosol]. D-alanyl-D-alanine (DalaDala) transport via ABC system (periplasm) (EC 3.6.3.23), encoded by bin5_SPAdes_re-assembly_contigs.fa_assembly.RAST.CDS.1372 and bin5_SPAdes_re-assembly_contigs.fa_assembly.RAST.CDS.1371.
- Propionate [extracellular space] + Na+ [extracellular space] <-> Propionate [cytosol] + Na+ [cytosol]. Na+/Propionate symporter (periplasm), encoded by bin5_SPAdes_re-assembly_contigs.fa_assembly.RAST.CDS.756.
- Acetate [extracellular space] + H+ [extracellular space] <-> Acetate [cytosol] + H+ [cytosol]. acetate reversible transport via proton symport (EC 2.A.1.13.-), no gene assigned.